One subsystem of Path2Models BMID000000141057, a genome-scale metabolic model of Clostridium saccharolyticum (strain ATCC 35040 / DSM 2544 / NRCC 2533 / WM1): 24 reactions and 47 genes.
The model assigns no subsystems; reactions are grouped by the KEGG pathway of their KEGG reaction, so a group may be only a fragment of its pathway. Arrows are two-way because the pipeline did not curate directions.

1. 5-phosphoribosylamine:diphosphate phospho-alpha-D-ribosyltransferase (glutamate-amidating), EC 2.4.2.14
   H2O + L-glutamine zwitterion + 5-phosphoribosyl diphosphate ⇌ diphosphate(3-) + 5-phosphonato-D-ribosylaminium(1-) + L-glutamate  (intracellular)
   Genes: Closa_1578 or MetaCyc_GHTP_1631_MONOMER
   KEGG R01072

2. hydrogen-carbonate:L-glutamine amido-ligase (ADP-forming, carbamate-phosphorylating), EC 6.3.5.5
   H2O + 2 ATP + L-glutamine zwitterion + bicarbonate ⇌ 2 H(+) + carbamoyl phosphate(2-) + 2 ADP + L-glutamate + phosphate  (intracellular)
   Genes: Closa_1281 or Closa_1282 or Closa_3825 or MetaCyc_GHTP_1327_MONOMER or MetaCyc_GHTP_1328_MONOMER
   KEGG R00575

3. carbamoyl-phosphate:L-aspartate carbamoyltransferase, EC 2.1.3.2
   H(+) + N-carbamoyl-L-aspartate(2-) + phosphate ⇌ carbamoyl phosphate(2-) + L-aspartate(1-)  (intracellular)
   Genes: Closa_2185 or Closa_2186 or MetaCyc_GHTP_2243_MONOMER
   KEGG R01397

4. IMP:L-aspartate ligase (GDP-forming), EC 6.3.4.4
   H(+) + IMP(2-) + L-aspartate(1-) + GTP ⇌ 2 H(+) + GDP(2-) + N(6)-(1,2-dicarboxylatoethyl)-AMP(4-) + phosphate  (intracellular)
   Genes: Closa_1581 or MetaCyc_GHTP_1634_MONOMER
   KEGG R01135

5. N6-(1,2-dicarboxyethyl)AMP AMP-lyase (fumarate-forming), EC 4.3.2.2
   AMP + fumarate(2-) ⇌ N(6)-(1,2-dicarboxylatoethyl)-AMP(4-)  (intracellular)
   Genes: Closa_1579 or Closa_1808 or MetaCyc_GHTP_1632_MONOMER
   KEGG R01083

6. L-aspartate:ammonia ligase (AMP-forming), EC 6.3.1.1, 6.3.5.4
   H(+) + diphosphate(3-) + AMP + L-asparagine zwitterion ⇌ NH4(+) + ATP + L-aspartate(1-)  (intracellular)
   Genes: Closa_0344 or Closa_0444 or Closa_1351 or MetaCyc_GHTP_1401_MONOMER or MetaCyc_GHTP_3119_MONOMER or MetaCyc_GHTP_364_MONOMER
   KEGG R00483

7. L-aspartate:L-glutamine amido-ligase (AMP-forming), EC 6.3.5.4
   H2O + ATP + L-glutamine zwitterion + L-aspartate(1-) ⇌ H(+) + diphosphate(3-) + AMP + L-asparagine zwitterion + L-glutamate  (intracellular)
   Genes: Closa_1351 or Closa_0344 or Closa_0444 or Closa_1143 or Closa_2484 or Closa_2933 or MetaCyc_GHTP_1401_MONOMER or MetaCyc_GHTP_3119_MONOMER
   KEGG R00578

8. L-Asparagine amidohydrolase, EC 3.5.1.1, 3.5.1.38, 3.5.5.4
   NH4(+) + L-aspartate(1-) ⇌ L-asparagine zwitterion + H2O  (intracellular)
   Genes: Closa_0444 or Closa_0344 or Closa_1351
   KEGG R00485

9. L-Aspartate:2-oxoglutarate aminotransferase, EC 2.6.1.1
   oxaloacetate + L-glutamate ⇌ 2-oxoglutarate + L-aspartate(1-)  (intracellular)
   Genes: Closa_1261 or Closa_2622
   KEGG R00355

10. L-Alanine:2-oxoglutarate aminotransferase, EC 2.6.1.2
   pyruvate + L-glutamate ⇌ 2-oxoglutarate + L-alanine zwitterion  (intracellular)
   Genes: Closa_2622 or Closa_1261
   KEGG R00258

11. L-Glutamate:NADP+ oxidoreductase (transaminating), EC 1.4.1.13
   H(+) + 2-oxoglutarate + L-glutamine zwitterion + NADPH ⇌ NADP(+) + 2 L-glutamate  (intracellular)
   Genes: Closa_1143 or Closa_2484 or Closa_2933 or Closa_1261 or Closa_4283 or Closa_1351 or MetaCyc_GHTP_1189_MONOMER or MetaCyc_GHTP_2548_MONOMER or MetaCyc_GHTP_2999_MONOMER
   KEGG R00114

12. L-glutamate:NAD+ oxidoreductase (transaminating), EC 1.4.1.14
   H(+) + NADH(2-) + 2-oxoglutarate + L-glutamine zwitterion ⇌ NAD(+) + 2 L-glutamate  (intracellular)
   Genes: Closa_1143 or Closa_2484 or Closa_2933 or Closa_1261 or Closa_4283 or Closa_1351 or MetaCyc_GHTP_1189_MONOMER or MetaCyc_GHTP_2548_MONOMER or MetaCyc_GHTP_2999_MONOMER
   KEGG R00093

13. L-Glutamate:NADP+ oxidoreductase (deaminating), EC 1.4.1.13, 1.4.1.2, 1.4.1.3, 1.4.1.4
   H2O + NADP(+) + L-glutamate ⇌ H(+) + NH4(+) + 2-oxoglutarate + NADPH  (intracellular)
   Genes: Closa_4283 or Closa_1143 or Closa_1261 or Closa_2484 or Closa_2933 or MetaCyc_GHTP_1189_MONOMER or MetaCyc_GHTP_2548_MONOMER or MetaCyc_GHTP_2999_MONOMER
   KEGG R00248

14. L-glutamate:NAD+ oxidoreductase (deaminating), EC 1.4.1.2, 1.4.1.3, 1.4.1.4
   H2O + NAD(+) + L-glutamate ⇌ H(+) + NADH(2-) + NH4(+) + 2-oxoglutarate  (intracellular)
   Genes: Closa_4283 or Closa_1143 or Closa_1261 or Closa_2484 or Closa_2933 or MetaCyc_GHTP_4369_MONOMER
   KEGG R00243

15. L-Alanine:NAD+ oxidoreductase (deaminating), EC 1.4.1.1
   H2O + L-alanine zwitterion + NAD(+) ⇌ H(+) + NADH(2-) + NH4(+) + pyruvate  (intracellular)
   Genes: Closa_2622
   KEGG R00396

16. L-Glutamate:ammonia ligase (ADP-forming), EC 6.3.1.2
   H(+) + L-glutamine zwitterion + ADP + phosphate ⇌ NH4(+) + ATP + L-glutamate  (intracellular)
   Genes: Closa_0466 or Closa_1272 or MetaCyc_GHTP_489_MONOMER or MetaCyc_GHTP_1318_MONOMER
   KEGG R00253

17. L-glutamine:D-fructose-6-phosphate isomerase (deaminating), EC 2.6.1.16
   L-glutamine zwitterion + beta-D-fructofuranose 6-phosphate(2-) ⇌ 2-ammonio-2-deoxy-D-glucopyranose 6-phosphate(1-) + L-glutamate  (intracellular)
   Genes: Closa_2018 or Closa_0169 or MetaCyc_GHTP_2077_MONOMER
   KEGG R00768

18. L-Glutamine amidohydrolase, EC 1.4.1.13, 1.4.7.1, 3.5.1.2, 3.5.1.38, 4.3.3.6, 6.3.5.4, 6.3.5.5
   H2O + L-glutamine zwitterion ⇌ NH4(+) + L-glutamate  (intracellular)
   Genes: Closa_0466 or Closa_1272 or MetaCyc_GHTP_1189_MONOMER or MetaCyc_GHTP_1327_MONOMER or MetaCyc_GHTP_1328_MONOMER or MetaCyc_GHTP_1401_MONOMER or MetaCyc_GHTP_2548_MONOMER or MetaCyc_GHTP_2999_MONOMER or MetaCyc_GHTP_3119_MONOMER or MetaCyc_GHTP_2549_MONOMER
   KEGG R00256

19. Carbon-dioxide:ammonia ligase (ADP-forming,carbamate-phosphorylating), EC 6.3.4.16
   3 H(+) + carbamoyl phosphate(2-) + 2 ADP + phosphate ⇌ CO(2) + NH4(+) + H2O + 2 ATP  (intracellular)
   Genes: Closa_1030 or Closa_2519 or MetaCyc_GHTP_1327_MONOMER or MetaCyc_GHTP_1328_MONOMER
   KEGG R00149

20. L-Alanine:glyoxylate aminotransferase, EC 2.6.1.44
   pyruvate + glycine ⇌ L-alanine zwitterion + glyoxylate  (intracellular)
   Genes: Closa_2622
   KEGG R00369

21. L-alanine:oxaloacetate aminotransferase, EC 2.6.1.12
   pyruvate + L-aspartate(1-) ⇌ L-alanine zwitterion + oxaloacetate  (intracellular)
   Genes: Closa_2622
   KEGG R00400

22. aspartate racemase, EC 5.1.1.13
   D-aspartate(1-) ⇌ L-aspartate(1-)  (intracellular)
   Genes: Closa_2633 or MetaCyc_GHTP_2697_MONOMER
   KEGG R00491

23. L-Citrulline:L-aspartate ligase (AMP-forming), EC 6.3.4.5
   H(+) + diphosphate(3-) + AMP + (N(omega)-L-arginino)succinate(1-) ⇌ L-citrulline zwitterion + ATP + L-aspartate(1-)  (intracellular)
   Genes: Closa_3289 or MetaCyc_GHTP_3357_MONOMER
   KEGG R01954

24. 2-(Nomega-L-arginino)succinate arginine-lyase (fumarate-forming), EC 4.3.2.1
   L-argininium(1+) + fumarate(2-) ⇌ (N(omega)-L-arginino)succinate(1-)  (intracellular)
   Genes: Closa_0820 or MetaCyc_GHTP_866_MONOMER
   KEGG R01086

Genes: Closa_1578, MetaCyc_GHTP_1631_MONOMER, Closa_1579, Closa_1808, MetaCyc_GHTP_1632_MONOMER, Closa_1581, MetaCyc_GHTP_1634_MONOMER, Closa_1281, Closa_1282, Closa_3825, MetaCyc_GHTP_1327_MONOMER, MetaCyc_GHTP_1328_MONOMER, Closa_2185, Closa_2186, MetaCyc_GHTP_2243_MONOMER, Closa_0344, Closa_0444, Closa_1351, MetaCyc_GHTP_1401_MONOMER, MetaCyc_GHTP_3119_MONOMER, MetaCyc_GHTP_364_MONOMER, Closa_1143, Closa_2484, Closa_2933, Closa_2633, MetaCyc_GHTP_2697_MONOMER, Closa_1261, Closa_2622, Closa_3289, MetaCyc_GHTP_3357_MONOMER, Closa_0820, MetaCyc_GHTP_866_MONOMER, Closa_4283, MetaCyc_GHTP_1189_MONOMER, MetaCyc_GHTP_2548_MONOMER, MetaCyc_GHTP_2999_MONOMER, Closa_0466, Closa_1272, MetaCyc_GHTP_489_MONOMER, MetaCyc_GHTP_1318_MONOMER, Closa_2018, Closa_0169, MetaCyc_GHTP_2077_MONOMER, MetaCyc_GHTP_4369_MONOMER, MetaCyc_GHTP_2549_MONOMER, Closa_1030, Closa_2519

Subsystem: Alanine, aspartate and glutamate metabolism